Biotin metabolism in Actinosynnema mirum DSM 43827
Subsystem of KBase model GCF_000023245.1, a genome-scale metabolic model of Actinosynnema mirum DSM 43827. It holds 3 reactions and 3 genes.
The model file names no subsystems; reactions are grouped by the subsystem or pathway that their identifiers have in BiGG, VMH, KEGG or MetaCyc, so a group may be only a fragment of its pathway.

- L-Alanine + H+ + Pimeloyl-CoA -> CoA + CO2 + 8-Amino-7-oxononanoate in the cytosol. 6-Carboxyhexanoyl-CoA:L-alanine C-carboxyhexanoyltransferase (decarboxylating) (EC 2.3.1.47), encoded by AMIR_RS29055.
- S-Adenosyl-L-methionine + 8-Amino-7-oxononanoate <-> 7-8-Diaminononanoate + S-Adenosyl-4-methylthio-2-oxobutanoate in the cytosol. S-Adenosyl-L-methionine:8-amino-7-oxononanoate aminotransferase (EC 2.6.1.62), encoded by AMIR_RS28455.
- ATP + CO2 + 7-8-Diaminononanoate -> ADP + Phosphate + 3 H+ + Dethiobiotin in the cytosol. 7,8-Diaminononanoate:carbon-dioxide cyclo-ligase (EC 6.3.3.3), encoded by AMIR_RS28440.

Genes: AMIR_RS28455, AMIR_RS28440, AMIR_RS29055